One subsystem of halo_metacyc_kegg (Halo-GEM), a genome-scale metabolic model of an organism that the file does not name: 4 reactions and 4 genes.

1. tyrosine aminotransferase;L-tyrosine transaminase;L-tyrosine:2-oxoglutarate aminotransferase, EC 2.6.1.27, 2.6.1.5, 2.6.1.57
   2-oxoglutarate + L-tyrosine <=> L-glutamate + 3-(4-hydroxyphenyl)pyruvate  (system)
   Genes: TD01GL001646

2. 4-hydroxyphenylpyruvate dioxygenase, EC 1.13.11.27
   oxygen + 3-(4-hydroxyphenyl)pyruvate => CO2 + homogentisate  (system)
   Genes: TD01GL003564

3. homogentisate oxygenase;homogentisate 1,2-dioxygenase;homogentisate dioxygenase, EC 1.13.11.5
   homogentisate + oxygen => 4-maleyl-acetoacetate + H+  (system)
   Genes: TD01GL003549

4. fumarylacetoacetate hydrolase, EC 3.7.1.2
   4-fumaryl-acetoacetate + H2O => acetoacetate + fumarate + H+  (system)
   Genes: TD01GL003550

Subsystem: L-tyrosine degradation I